Peptostreptococcus_stomatis_DSM_17678 (opencobra/cobratoolbox): Glycolysis/gluconeogenesis
Organism: Peptostreptococcus stomatis DSM 17678
23 reactions and 24 genes.

1. enolase (ENO), EC 4.2.1.11
   D-Glycerate 2-phosphate ⇌ H2O + Phosphoenolpyruvate  (cytosol)
   Genes: 596315.3.peg.1729

2. pyruvate kinase (PYK), EC 2.7.1.40
   H+ + ADP + Phosphoenolpyruvate → ATP + pyruvate  (cytosol)
   Genes: g.2602.peg.232

3. Pyruvate,phosphate dikinase. (PPDK), EC 2.7.9.1
   ATP + phosphate + pyruvate → H+ + AMP + Diphosphate + Phosphoenolpyruvate  (cytosol)
   Genes: g.2602.peg.845

4. phosphoenolpyruvate synthase (PPS), EC 2.7.9.2
   H2O + ATP + pyruvate → 2 H+ + phosphate + AMP + Phosphoenolpyruvate  (cytosol)
   Genes: g.2602.peg.810

5. fructose-1-phosphate kinase (FRUK), EC 2.7.1.56
   ATP + D-Fructose 1-phosphate → H+ + ADP + D-Fructose 1,6-bisphosphate  (cytosol)
   Genes: 596315.3.peg.665

6. fructose-bisphosphate aldolase (FBA), EC 4.1.2.13
   D-Fructose 1,6-bisphosphate ⇌ Dihydroxyacetone phosphate + Glyceraldehyde 3-phosphate  (cytosol)
   Genes: 596315.3.peg.647

7. triose-phosphate isomerase (TPI), EC 5.3.1.1
   Dihydroxyacetone phosphate ⇌ Glyceraldehyde 3-phosphate  (cytosol)
   Genes: 596315.3.peg.1731

8. glyceraldehyde-3-phosphate dehydrogenase (GAPD), EC 1.2.1.12, 1.2.1.59
   phosphate + NAD+ + Glyceraldehyde 3-phosphate ⇌ H+ + NADH + 3-Phospho-D-glyceroyl phosphate  (cytosol)
   Genes: 596315.3.peg.1733 or 596315.3.peg.1734 or 596315.3.peg.462

9. Diphosphoglyceromutase (DPGM), EC 5.4.2.4
   3-Phospho-D-glyceroyl phosphate ⇌ H+ + 2,3-bisphosphonato-D-glycerate(5-)  (cytosol)
   Genes: g.2602.peg.443 or g.2602.peg.113

10. phosphoglycerate kinase (PGK), EC 2.7.2.3
   ATP + 3-Phospho-D-glycerate ⇌ ADP + 3-Phospho-D-glyceroyl phosphate  (cytosol)
   Genes: 596315.3.peg.1732

11. fructose-bisphosphatase (FBP), EC 3.1.3.11
   H2O + D-Fructose 1,6-bisphosphate → phosphate + D-Fructose 6-phosphate  (cytosol)
   Genes: 596315.3.peg.1153

12. beta-D-Glucose 6-phosphate ketol-isomerase (G6PI3), EC 5.3.1.9
   beta-D-glucose 6-phosphate ⇌ D-Fructose 6-phosphate  (cytosol)
   Genes: g.2602.peg.745

13. phosphofructokinase (PFK), EC 2.7.1.11
   ATP + D-Fructose 6-phosphate → H+ + ADP + D-Fructose 1,6-bisphosphate  (cytosol)
   Genes: 596315.3.peg.1168

14. glucose-6-phosphate isomerase (PGI), EC 5.3.1.9
   D-Glucose 6-phosphate ⇌ D-Fructose 6-phosphate  (cytosol)
   Genes: 596315.3.peg.1473

15. glucose-1-phosphate adenylyltransferase (GLGC), EC 2.7.7.27
   H+ + ATP + D-Glucose 1-phosphate → Diphosphate + ADP alpha-D-glucoside(2-)  (cytosol)
   Genes: g.2602.peg.592 and unknown gene

16. hexokinase (D-glucose:ATP) (HEX1), EC 2.7.1.1, 2.7.1.2
   ATP + D-glucose → H+ + ADP + D-Glucose 6-phosphate  (cytosol)

17. alpha-D-Glucose 6-phosphate ketol-isomerase (G6PI), EC 5.1.3.15, 5.3.1.9
   D-Glucose 6-phosphate ⇌ beta-D-glucose 6-phosphate  (cytosol)
   Genes: g.2602.peg.745

18. phosphoglucomutase (PGMT2)
   beta D-Glucose 1-phosphate ⇌ beta-D-glucose 6-phosphate  (cytosol)
   Genes: g.2602.peg.1361 or g.2602.peg.1361

19. phosphoglucomutase (PGMT), EC 5.4.2.2, 5.4.2.5, 5.4.2.8
   D-Glucose 1-phosphate ⇌ D-Glucose 6-phosphate  (cytosol)
   Genes: g.2602.peg.1361

20. pyruvate dehydrogenase (dihydrolipoamide dehydrogenase) (PDHc)
   NAD+ + dihydrolipoamide → H+ + NADH + lipoamide  (cytosol)
   Genes: g.2602.peg.718

21. Phosphoenolpyruvate carboxykinase (GTP) (PEPCK)
   GTP + Oxaloacetate → CO2 + Phosphoenolpyruvate + GDP  (cytosol)
   Genes: g.2602.peg.217

22. Phosphofructokinase (PFK_2), EC 2.7.1.11, 2.7.1.144, 2.7.1.56
   ATP + D-Tagatose 6-phosphate → H+ + ADP + D-Tagatose 1,6-biphosphate  (cytosol)
   Genes: (unknown gene and g.2602.peg.1189) or g.2602.peg.481

23. phosphoglycerate mutase (PGM), EC 5.4.2.1, 5.4.2.11, 5.4.2.12
   D-Glycerate 2-phosphate ⇌ 3-Phospho-D-glycerate  (cytosol)
   Genes: 596315.3.peg.1730

Genes: g.2602.peg.443, g.2602.peg.113, 596315.3.peg.1729, 596315.3.peg.647, 596315.3.peg.1153, 596315.3.peg.665, g.2602.peg.745, 596315.3.peg.1733, 596315.3.peg.1734, 596315.3.peg.462, g.2602.peg.592, g.2602.peg.718, g.2602.peg.217, 596315.3.peg.1168, g.2602.peg.1189, g.2602.peg.481, 596315.3.peg.1473, 596315.3.peg.1732, 596315.3.peg.1730, g.2602.peg.1361, g.2602.peg.845, g.2602.peg.810, g.2602.peg.232, 596315.3.peg.1731